1321939.6 (emmamglass/Bacterial_Pathogens_GENRE_Database): Glycerolipid metabolism
Organism: Helicobacter pylori UM037
5 reactions and 7 genes.
The model file names no subsystems; reactions are grouped by the subsystem or pathway that their identifiers have in BiGG, VMH, KEGG or MetaCyc, so a group may be only a fragment of its pathway.
Gene identifiers with a prefix, such as rxy:Rxyl_0854, appear to be sequence matches in KEGG and can belong to other species.

- Phosphatidylglycerol + Diglucosyl-diacylglycerol <=> Glycerophosphoglycoglycerolipid + 1,2-Diacyl-sn-glycerol in the cytosol. Phosphatidylglycerol:Membrane-Derived-Oligosaccharide-D-Glucose Glycerophosphotransferase (EC 2.7.8.20), encoded by rxy:Rxyl_0854 or mhw:ACT01_07725.
- 1,2-Diacyl-sn-glycerol + ATP <=> ADP + H+ + 1,2-diacyl-sn-glycerol 3-phosphate in the cytosol. ATP:1,2-diacylglycerol 3-phosphotransferase (EC 2.7.1.107), encoded by hpyi:K750_05780.
- CoA + 2 H+ + 1,2-diacyl-sn-glycerol 3-phosphate <=> 1-Acyl-sn-glycerol 3-phosphate + Acyl-CoA in the cytosol. Acyl-Coa:1-Acyl-Sn-Glycerol-3-Phosphate 2-O-Acyltransferase (EC 2.3.1.51), encoded by hpyi:K750_01695.
- Glycerol-3-phosphate + Acyl-CoA + H+ <=> 1-Acyl-sn-glycerol 3-phosphate + CoA in the cytosol. acyl-CoA:sn-glycerol-3-phosphate 1-O-acyltransferase (EC 2.3.1.15), encoded by hpyi:K750_07550 or hpm:HPSJM_07700.
- UDP-glucose + 1,2-Diacyl-sn-glycerol <=> Glcbeta1->3acyl2Gro + UDP in the cytosol. UDPglucose:1,2-diacylglycerol 3-D-glucosyltransferase (EC 2.4.1.157, 2.4.1.336), encoded by mpz:Marpi_0366.

Genes: hpyi:K750_07550, hpm:HPSJM_07700, hpyi:K750_05780, rxy:Rxyl_0854, mhw:ACT01_07725, hpyi:K750_01695, mpz:Marpi_0366